One subsystem of Serratia_liquefaciens_S45_bc45__testmultiplegenomes_RAST_fbamodel_SEED_model (TheMEMOLab/SalmonMicrobialGenomeAtlas_SMGA), a genome-scale metabolic model of Serratia liquefaciens: 7 reactions and 5 genes.
The model file names no subsystems; reactions are grouped by the subsystem or pathway that their identifiers have in BiGG, VMH, KEGG or MetaCyc, so a group may be only a fragment of its pathway.

- ATP + Ala-Ala + UDP-N-acetylmuramoyl-L-alanyl-gamma-D-glutamyl-L-lysine → ADP + Phosphate + H+ + UDPMurAc(oyl-L-Ala-D-gamma-Glu-L-Lys-D-Ala-D-Ala) in the cytosol_0. UDP-N-acetylmuramoyl-L-alanyl-D-glutamyl-L-lysine:alanyl-D-alanine (EC 6.3.2.10), encoded by Serratia_liquefaciens_S45_bc45__testmultiplegenomes.RAST.CDS.1148.
- Undecaprenylphosphate + UDPMurAc(oyl-L-Ala-D-gamma-Glu-L-Lys-D-Ala-D-Ala) ⇌ UMP + MurAc(oyl-L-Ala-D-gamma-Glu-L-Lys-D-Ala-D-Ala)-diphospho- undecaprenol in the cytosol_0. UDPMurAcoyl L Ala D gamma Glu L Lys D Ala D Ala undecaprenyl phosphate phospho N acetylmuramoyl pentapeptide transferase (EC 2.7.8.13), encoded by Serratia_liquefaciens_S45_bc45__testmultiplegenomes.RAST.CDS.1147.
- Undecaprenylphosphate + UDP-N-acetylmuramoyl-L-alanyl-D-glutamyl-6-carboxy-L-lysyl-D-alanyl- D-alanine ⇌ UMP + Undecaprenyl-diphospho-N-acetylmuramoyl-L-alanyl-D-glutamyl-meso-2-6-diaminopimeloyl-D-alanyl-D-alanine in the cytosol_0. UDP N acetylmuramoyl L alanyl gamma D glutamyl meso 2 6 diaminopimeloyl D alanyl D alanine undecaprenyl phosphate phospho N acetylmuramoyl pentapeptide transferase (EC 2.7.8.13), encoded by Serratia_liquefaciens_S45_bc45__testmultiplegenomes.RAST.CDS.1147.
- UDP-N-acetylglucosamine + Undecaprenyl-diphospho-N-acetylmuramoyl-L-alanyl-D-glutamyl-meso-2-6-diaminopimeloyl-D-alanyl-D-alanine ⇌ UDP + Undecaprenyl-diphospho-N-acetylmuramoyl--N-acetylglucosamine-L-ala-D-glu-meso-2-6-diaminopimeloyl-D-ala-D-ala in the cytosol_0. UDP N acetyl D glucosamine undecaprenyl diphospho N acetylmuramoyl L alanyl gamma D glutamyl meso 2 6 diaminopimeloyl D alanyl D alanine 4 beta N acetylglucosaminlytransferase (EC 2.4.1.227), encoded by Serratia_liquefaciens_S45_bc45__testmultiplegenomes.RAST.CDS.1144.
- UDP-N-acetylglucosamine + MurAc(oyl-L-Ala-D-gamma-Glu-L-Lys-D-Ala-D-Ala)-diphospho- undecaprenol ⇌ UDP + Undecaprenyl-diphospho-N-acetylmuramoyl-(N-acetylglucosamine)-L-alanyl-gamma-D-glutamyl-L-lysyl-D-alanyl-D-alanine in the cytosol_0. UDP N acetyl D glucosamine N acetyl alpha D muramyloyl L Ala gamma D Glu L Lys D Ala D Ala diphosphoundecaprenol 4 beta N acetylglucosaminlytransferase (EC 2.4.1.227), encoded by Serratia_liquefaciens_S45_bc45__testmultiplegenomes.RAST.CDS.1144.
- ATP + NH3 + Undecaprenyl-diphospho-N-acetylmuramoyl-(N-acetylglucosamine)-L-alanyl-gamma-D-glutamyl-L-lysyl-D-alanyl-D-alanine → ADP + Phosphate + H+ + Undecaprenyl-diphospho-N-acetylmuramoyl-(N-acetylglucosamine)-L-alanyl-D-isoglutaminyl-L-lysyl-D-alanyl-D-alanine in the cytosol_0. Undecaprenyl diphospho N acetylmuramoyl N acetylglucosamine L alanyl gamma D glutamyl L lysyl D alanyl D alanine ammonia ligase ADP forming (EC 6.3.5.-), encoded by Serratia_liquefaciens_S45_bc45__testmultiplegenomes.RAST.CDS.1965.
- H2O + Bactoprenyl diphosphate → Phosphate + 2 H+ + Undecaprenylphosphate in the cytosol_0. Undecaprenyl-diphosphate phosphohydrolase (EC 3.6.1.27), encoded by Serratia_liquefaciens_S45_bc45__testmultiplegenomes.RAST.CDS.2631.

Subsystem: Peptidoglycan biosynthesis